Cardiolipin Biosynthesis CL(a-13:0/a-17:0/i-21:0/22:0) (SMP0419060)

Organism: Mus musculus
Category: Metabolite Pathway / Metabolic

Description:
Cardiolipin (CL) is an important component of the inner mitochondrial membrane where it constitutes about 20% of the total lipid composition. It is essential for the optimal function of numerous enzymes that are involved in mitochondrial energy metabolism (Wikipedia). Cardiolipin biosynthesis occurs mainly in the mitochondria, but there also exists an alternative synthesis route for CDP-diacylglycerol that takes place in the endoplasmic reticulum. This second route may supplement this pathway. All membrane-localized enzymes are coloured dark green in the image. First, dihydroxyacetone phosphate (or glycerone phosphate) from glycolysis is used by the cytosolic enzyme glycerol-3-phosphate dehydrogenase [NAD(+)] to synthesize sn-glycerol 3-phosphate. Second, the mitochondrial outer membrane enzyme glycerol-3-phosphate acyltransferase esterifies an acyl-group to the sn-1 position of sn-glycerol 3-phosphate to form 1-acyl-sn-glycerol 3-phosphate (lysophosphatidic acid or LPA). Third, the enzyme 1-acyl-sn-glycerol-3-phosphate acyltransferase converts LPA into phosphatidic acid (PA or 1,2-diacyl-sn-glycerol 3-phosphate) by esterifying an acyl-group to the sn-2 position of the glycerol backbone. PA is then transferred to the inner mitochondrial membrane to continue cardiolipin synthesis. Fourth, magnesium-dependent phosphatidate cytidylyltransferase catalyzes the conversion of PA into CDP-diacylglycerol. Fifth, CDP-diacylglycerol--glycerol-3-phosphate 3-phosphatidyltransferase synthesizes phosphatidylglycerophosphate (PGP). Sixth, phosphatidylglycerophosphatase and protein-tyrosine phosphatase dephosphorylates PGP to form phosphatidylglycerol (PG). Last, cardiolipin synthase catalyzes the synthesis of cardiolipin by transferring a phosphatidyl group from a second CDP-diacylglycerol to PG. It requires a divalent metal cation cofactor.

References:
PMID 3027100, PMID 3755721, PMID 3015943, PMID 1721057, PMID 16682971, PMID 16141072